A KEGG organism pathway
Organism: Halorubrum sp. 2020YC2 (Prokaryotes > Archaea > Methanobacteriota > Halorubrum)
Genes are placed on KEGG's reference pathway by orthology. The organism may not use every step.

Reaction sequence 1:
(1) Pyruvate => (R)-2-Methylmalate. Acetyl-CoA + Pyruvate + H2O <=> (R)-2-Methylmalate + CoA (R07399, EC 2.3.3.21). Catalysed by (R)-citramalate synthase: KI388_15095.
(2) (R)-2-Methylmalate <=> 2-Methylmaleate. (R)-2-Methylmalate <=> 2-Methylmaleate + H2O (R03896, EC 4.2.1.35). Catalysed by 3-isopropylmalate/(R)-2-methylmalate dehydratase large subunit: leuC (KI388_03695); 3-isopropylmalate/(R)-2-methylmalate dehydratase small subunit: leuD (KI388_03700).
(3) 2-Methylmaleate <=> D-erythro-3-Methylmalate. 2-Methylmaleate + H2O <=> D-erythro-3-Methylmalate (R03898, EC 4.2.1.35). Catalysed by 3-isopropylmalate/(R)-2-methylmalate dehydratase large subunit: leuC; 3-isopropylmalate/(R)-2-methylmalate dehydratase small subunit: leuD.
(4) D-erythro-3-Methylmalate <=> 2-Oxobutanoate. 2-Oxobutanoate + CO2 + NADH + H+ <=> D-erythro-3-Methylmalate + NAD+ (R00994, EC 1.1.1.85). Catalysed by 3-isopropylmalate dehydrogenase: KI388_03705.

Further reactions:
- Pyruvate => (S)-2-Acetolactate. (S)-2-Acetolactate + CO2 <=> 2 Pyruvate (R00226, EC 2.2.1.6). Catalysed by acetolactate synthase I/II/III large subunit: ilvB (KI388_03680), KI388_06905; acetolactate synthase I/III small subunit: ilvN (KI388_03685).
- Itaconate <=> Itaconyl-CoA. ATP + Itaconate + CoA <=> ADP + Orthophosphate + Itaconyl-CoA (R02404, EC 6.2.1.5). Catalysed by succinyl-CoA synthetase alpha subunit: sucD (KI388_05865); succinyl-CoA synthetase beta subunit: sucC (KI388_05870).

This pathway is C5-Branched dibasic acid metabolism - Halorubrum sp. 2020YC2.
KEGG pathway hazz00660
Class: Metabolism > Carbohydrate metabolism

Modules complete in this genome:
- Isoleucine biosynthesis, pyruvate => 2-oxobutanoate (M00535)
